Bacteroides_ovatus_MODEL (pavan-kumar-s/community_modelling): Pyrimidine metabolism
Organism: Bacteroides ovatus
58 reactions and 35 genes.
The model file names no subsystems; reactions are grouped by the subsystem or pathway that their identifiers have in BiGG, VMH, KEGG or MetaCyc, so a group may be only a fragment of its pathway.

1. ATP:CMP phosphotransferase (rxn00364_c0), EC 2.7.4.14, 2.7.4.25
   ATP + CMP + H+ <=> ADP + CDP  (cytosol)
   Genes: Bacteroides_ovatus.CDS.1410 and Bacteroides_ovatus.CDS.4340

2. ATP:CDP phosphotransferase (rxn00409_c0), EC 2.7.4.6
   ATP + CDP <=> ADP + CTP  (cytosol)
   Genes: Bacteroides_ovatus.CDS.5174

3. 2'-Deoxyuridine 5'-triphosphate:oxydized-thioredoxin 2'-oxidoreductase (rxn05235_c0), EC 1.17.4.2
   CTP + trdrd => H2O + dCTP + trdox  (cytosol)
   Genes: Bacteroides_ovatus.CDS.4057 and Bacteroides_ovatus.CDS.4233

4. ATP:dCDP phosphotransferase (rxn01673_c0), EC 2.7.4.6
   ATP + dCDP <=> ADP + dCTP  (cytosol)
   Genes: Bacteroides_ovatus.CDS.5174

5. dCTP:cytidine 5'-phosphotransferase (rxn01705_c0), EC 2.7.1.48
   dCTP + Cytidine <=> CMP + H+ + dCDP  (cytosol)
   Genes: Bacteroides_ovatus.CDS.4907 or Bacteroides_ovatus.CDS.1617

6. ATP:dCMP phosphotransferase (rxn01219_c0), EC 2.7.4.14, 2.7.4.25
   ATP + H+ + dCMP <=> ADP + dCDP  (cytosol)
   Genes: Bacteroides_ovatus.CDS.1410 and Bacteroides_ovatus.CDS.4340

7. dCTP:uridine 5'-phosphotransferase (rxn01674_c0), EC 2.7.1.48
   Uridine + dCTP <=> H+ + UMP + dCDP  (cytosol)
   Genes: Bacteroides_ovatus.CDS.4907 or Bacteroides_ovatus.CDS.1617

8. dATP:uridine 5'-phosphotransferase (rxn01129_c0), EC 2.7.1.48
   dATP + Uridine <=> H+ + UMP + dADP  (cytosol)
   Genes: Bacteroides_ovatus.CDS.4907 or Bacteroides_ovatus.CDS.1617

9. Uridine 5'-monophosphate phosphohydrolase (rxn00708_c0), EC 3.1.3.5
   H2O + UMP => Phosphate + Uridine  (cytosol)
   Genes: Bacteroides_ovatus.CDS.2848 or (Bacteroides_ovatus.CDS.4936 and Bacteroides_ovatus.CDS.3272 and Bacteroides_ovatus.CDS.4935) or Bacteroides_ovatus.CDS.4423

10. dTTP:uridine 5'-phosphotransferase (rxn01516_c0), EC 2.7.1.48
   Uridine + TTP => H+ + UMP + dTDP  (cytosol)
   Genes: Bacteroides_ovatus.CDS.4907 or Bacteroides_ovatus.CDS.1617

11. dGTP:uridine 5'-phosphotransferase (rxn01370_c0), EC 2.7.1.48
   dGTP + Uridine <=> H+ + UMP + dGDP  (cytosol)
   Genes: Bacteroides_ovatus.CDS.4907 or Bacteroides_ovatus.CDS.1617

12. ATP:UMP phosphotransferase (rxn00119_c0), EC 2.7.4.4, 2.7.4.14, 2.7.4.22
   ATP + H+ + UMP <=> ADP + UDP  (cytosol)
   Genes: Bacteroides_ovatus.CDS.1216

13. dUTP:uridine 5'-phosphotransferase (rxn01679_c0), EC 2.7.1.48
   Uridine + dUTP <=> H+ + UMP + dUDP  (cytosol)
   Genes: Bacteroides_ovatus.CDS.4907 or Bacteroides_ovatus.CDS.1617

14. ITP:uridine 5'-phosphotransferase (rxn00715_c0), EC 2.7.1.48
   ITP + Uridine <=> H+ + IDP + UMP  (cytosol)
   Genes: Bacteroides_ovatus.CDS.1617

15. ITP:cytidine 5'-phosphotransferase (rxn00707_c0), EC 2.7.1.48
   ITP + Cytidine <=> CMP + H+ + IDP  (cytosol)
   Genes: Bacteroides_ovatus.CDS.1617

16. dUTP:cytidine 5'-phosphotransferase (rxn01706_c0), EC 2.7.1.48
   dUTP + Cytidine <=> CMP + H+ + dUDP  (cytosol)
   Genes: Bacteroides_ovatus.CDS.4907 or Bacteroides_ovatus.CDS.1617

17. ATP:dUDP phosphotransferase (rxn01678_c0), EC 2.7.4.6
   ATP + dUDP <=> ADP + dUTP  (cytosol)
   Genes: Bacteroides_ovatus.CDS.5174

18. dUTP nucleotidohydrolase (rxn01519_c0), EC 3.6.1.19, 3.6.1.23
   H2O + dUTP => PPi + 2 H+ + dUMP  (cytosol)
   Genes: Bacteroides_ovatus.CDS.717

19. 2'-Deoxyuridine 5'-monophosphate phosphohydrolase (rxn01521_c0), EC 3.1.3.5
   H2O + dUMP => Phosphate + Deoxyuridine  (cytosol)
   Genes: Bacteroides_ovatus.CDS.4423 or Bacteroides_ovatus.CDS.4423 or (Bacteroides_ovatus.CDS.4936 and Bacteroides_ovatus.CDS.3272 and Bacteroides_ovatus.CDS.4935) or Bacteroides_ovatus.CDS.2848

20. ATP:deoxyuridine 5'-phosphotransferase (rxn01518_c0), EC 2.7.1.21
   ATP + Deoxyuridine => ADP + H+ + dUMP  (cytosol)
   Genes: Bacteroides_ovatus.CDS.1175

21. 5,10-Methylenetetrahydrofolate:dUMP C-methyltransferase (rxn01520_c0), EC 2.1.1.45
   5-10-Methylenetetrahydrofolate + dUMP => dTMP + Dihydrofolate  (cytosol)
   Genes: Bacteroides_ovatus.CDS.4327

22. Thymidylate 5'-phosphohydrolase (rxn01145_c0), EC 3.1.3.35, 3.1.3.5
   H2O + dTMP => Phosphate + Thymidine  (cytosol)
   Genes: Bacteroides_ovatus.CDS.2848 or (Bacteroides_ovatus.CDS.4936 and Bacteroides_ovatus.CDS.3272 and Bacteroides_ovatus.CDS.4935) or Bacteroides_ovatus.CDS.4423

23. ATP:thymidine 5'-phosphotransferase (rxn01143_c0), EC 2.7.1.21
   ATP + Thymidine => ADP + H+ + dTMP  (cytosol)
   Genes: Bacteroides_ovatus.CDS.1175

24. ATP:dTMP phosphotransferase (rxn01513_c0), EC 2.7.4.13, 2.7.4.9, 2.7.4.12
   ATP + dTMP + H+ => ADP + dTDP  (cytosol)

25. ATP:dTDP phosphotransferase (rxn01512_c0), EC 2.7.4.6
   ATP + dTDP <=> ADP + TTP  (cytosol)
   Genes: Bacteroides_ovatus.CDS.5174

26. dTTP:cytidine 5'-phosphotransferase (rxn01515_c0), EC 2.7.1.48
   TTP + Cytidine => CMP + H+ + dTDP  (cytosol)
   Genes: Bacteroides_ovatus.CDS.4907 or Bacteroides_ovatus.CDS.1617

27. deoxyuridine:orthophosphate 2-deoxy-D-ribosyltransferase (rxn01799_c0), EC 2.4.2.1, 2.4.2.3, 2.4.2.23, 2.4.2.4
   Phosphate + Deoxyuridine <=> Uracil + deoxyribose-1-phosphate  (cytosol)
   Genes: Bacteroides_ovatus.CDS.5014 and Bacteroides_ovatus.CDS.1912

28. UMP:diphosphate phospho-alpha-D-ribosyltransferase (rxn00711_c0), EC 2.4.2.9
   Uracil + PRPP => PPi + H+ + UMP  (cytosol)
   Genes: Bacteroides_ovatus.CDS.4690

29. Uridine:phosphate alpha-D-ribosyltransferase (rxn01366_c0), EC 2.4.2.3, 2.4.2.2
   Phosphate + Uridine <=> Uracil + Ribose 1-phosphate  (cytosol)
   Genes: Bacteroides_ovatus.CDS.3983

30. dGTP:cytidine 5'-phosphotransferase (rxn01510_c0), EC 2.7.1.48
   dGTP + Cytidine <=> CMP + H+ + dGDP  (cytosol)
   Genes: Bacteroides_ovatus.CDS.4907 or Bacteroides_ovatus.CDS.1617

31. UTP:uridine 5'-phosphotransferase (rxn00712_c0), EC 2.7.1.48
   UTP + Uridine => UDP + H+ + UMP  (cytosol)
   Genes: Bacteroides_ovatus.CDS.4907 or Bacteroides_ovatus.CDS.1617

32. GTP:uridine 5'-phosphotransferase (rxn00713_c0), EC 2.7.1.48
   GTP + Uridine => GDP + H+ + UMP  (cytosol)
   Genes: Bacteroides_ovatus.CDS.1617

33. ATP:uridine 5'-phosphotransferase (rxn00709_c0), EC 2.7.1.48
   ATP + Uridine => ADP + H+ + UMP  (cytosol)
   Genes: Bacteroides_ovatus.CDS.1617

34. dATP:cytidine 5'-phosphotransferase (rxn01128_c0), EC 2.7.1.48
   dATP + Cytidine <=> CMP + H+ + dADP  (cytosol)
   Genes: Bacteroides_ovatus.CDS.4907 or Bacteroides_ovatus.CDS.1617

35. NADPH:oxidized-thioredoxin oxidoreductase (rxn05289_c0), EC 1.6.4.5, 1.8.1.9
   NADPH + H+ + trdox <=> NADP + trdrd  (cytosol)
   Genes: Bacteroides_ovatus.CDS.2163

36. 2'-Deoxyuridine 5'-triphosphate:oxydized-thioredoxin 2'-oxidoreductase (rxn05236_c0), EC 1.17.4.2
   UTP + trdrd => H2O + dUTP + trdox  (cytosol)
   Genes: Bacteroides_ovatus.CDS.4057 and Bacteroides_ovatus.CDS.4233

37. CTP diphosphohydrolase (diphosphate-forming) (rxn00367_c0), EC 3.6.1.8, 3.6.1.-, 3.6.1.65
   H2O + CTP => PPi + CMP + 2 H+  (cytosol)
   Genes: Bacteroides_ovatus.CDS.2135

38. ATP:2'-deoxy-5-hydroxymethylcytidine-5'-diphosphate phosphotransferase (rxn00107_c0), EC 2.7.4.6
   ATP + 2'-Deoxy-5-hydroxymethylcytidine-5'-diphosphate => ADP + 2'-Deoxy-5-hydroxymethylcytidine-5'-triphosphate  (cytosol)
   Genes: Bacteroides_ovatus.CDS.5174

39. 2'-Deoxycytidine 5'-monophosphate phosphohydrolase (rxn01218_c0), EC 3.1.3.5, 3.1.3.-
   H2O + dCMP => Phosphate + Deoxycytidine  (cytosol)
   Genes: Bacteroides_ovatus.CDS.4423 or (Bacteroides_ovatus.CDS.4936 and Bacteroides_ovatus.CDS.3272 and Bacteroides_ovatus.CDS.4935) or Bacteroides_ovatus.CDS.2848

40. Deoxycytidine aminohydrolase (rxn01800_c0), EC 3.5.4.14, 3.5.4.5
   H2O + H+ + Deoxycytidine => NH3 + Deoxyuridine  (cytosol)
   Genes: Bacteroides_ovatus.CDS.5226

41. dCMP aminohydrolase (rxn01217_c0), EC 3.5.4.12
   H2O + H+ + dCMP => NH3 + dUMP  (cytosol)
   Genes: Bacteroides_ovatus.CDS.2204

42. (S)-Dihydroorotate amidohydrolase (rxn01465_c0), EC 3.5.2.3
   H2O + S-Dihydroorotate <=> H+ + N-Carbamoyl-L-aspartate  (cytosol)
   Genes: Bacteroides_ovatus.CDS.1564

43. 2',3'-Cyclic CMP 3'-nucleotidohydrolase (rxn02762_c0), EC 3.1.4.16
   H2O + 2',3'-Cyclic CMP => H+ + 3'-CMP  (cytosol)
   Genes: Bacteroides_ovatus.CDS.3272

44. Cytidine-5'-monophosphate phosphohydrolase (rxn00363_c0), EC 3.1.3.5, 3.1.3.91
   H2O + CMP => Phosphate + Cytidine  (cytosol)
   Genes: Bacteroides_ovatus.CDS.2848 or (Bacteroides_ovatus.CDS.4936 and Bacteroides_ovatus.CDS.3272 and Bacteroides_ovatus.CDS.4935) or Bacteroides_ovatus.CDS.4423

45. GTP:cytidine 5'-phosphotransferase (rxn00369_c0), EC 2.7.1.-, 2.7.1.48
   GTP + Cytidine => GDP + CMP + H+  (cytosol)
   Genes: Bacteroides_ovatus.CDS.1617

46. ATP:cytidine 5'-phosphotransferase (rxn00365_c0), EC 2.7.1.-, 2.7.1.213, 2.7.1.48
   ATP + Cytidine => ADP + CMP + H+  (cytosol)
   Genes: Bacteroides_ovatus.CDS.1617

47. UTP:cytidine 5'-phosphotransferase (rxn00368_c0), EC 2.7.1.48
   UTP + Cytidine => UDP + CMP + H+  (cytosol)
   Genes: Bacteroides_ovatus.CDS.1617

48. Cytidine aminohydrolase (rxn01368_c0), EC 3.5.4.5
   H2O + H+ + Cytidine => NH3 + Uridine  (cytosol)
   Genes: Bacteroides_ovatus.CDS.5226

49. 2',3'-Cyclic UMP 3'-nucleotidohydrolase (rxn02522_c0), EC 3.1.4.16
   H2O + 2',3'-Cyclic UMP => H+ + 3'-UMP  (cytosol)
   Genes: Bacteroides_ovatus.CDS.3272

50. hydrogen-carbonate:L-glutamine amido-ligase (ADP-forming, carbamate-phosphorylating) (rxn00414_c0), EC 6.3.5.5
   H2O + 2 ATP + L-Glutamine + H2CO3 => 2 ADP + Phosphate + L-Glutamate + 2 H+ + Carbamoylphosphate  (cytosol)
   Genes: Bacteroides_ovatus.CDS.2830 and Bacteroides_ovatus.CDS.5314 and Bacteroides_ovatus.CDS.2831

51. Carbamoyl-phosphate:L-aspartate carbamoyltransferase (rxn01018_c0), EC 2.1.3.2
   L-Aspartate + Carbamoylphosphate => Phosphate + H+ + N-Carbamoyl-L-aspartate  (cytosol)
   Genes: Bacteroides_ovatus.CDS.2565 or Bacteroides_ovatus.CDS.2566

52. (S)-dihydroorotate:NAD+ oxidoreductase (rxn01361_c0), EC 1.3.1.14, 1.3.3.2
   NAD + S-Dihydroorotate <=> NADH + H+ + Orotate  (cytosol)
   Genes: Bacteroides_ovatus.CDS.2388 or Bacteroides_ovatus.CDS.2387

53. Orotidine-5'-phosphate:diphosphate phospho-alpha-D-ribosyl-transferase (rxn01362_c0), EC 2.4.2.10
   PRPP + Orotate => PPi + H+ + Orotidylic acid  (cytosol)
   Genes: Bacteroides_ovatus.CDS.957

54. orotidine-5'-phosphate carboxy-lyase (UMP-forming) (rxn00710_c0), EC 4.1.1.23
   H+ + Orotidylic acid => CO2 + UMP  (cytosol)
   Genes: Bacteroides_ovatus.CDS.2236

55. ATP:UDP phosphotransferase (rxn00117_c0), EC 2.7.4.6
   ATP + UDP <=> ADP + UTP  (cytosol)
   Genes: Bacteroides_ovatus.CDS.5174

56. Uridine triphosphate pyrophosphohydrolase (rxn00463_c0), EC 3.6.1.19, 3.6.1.8
   H2O + UTP => PPi + 2 H+ + UMP  (cytosol)
   Genes: Bacteroides_ovatus.CDS.2135

57. UTP:L-glutamine amido-ligase (ADP-forming) (rxn00412_c0), EC 6.3.4.2
   H2O + ATP + L-Glutamine + UTP => ADP + Phosphate + L-Glutamate + CTP + 2 H+  (cytosol)
   Genes: Bacteroides_ovatus.CDS.2772

58. UTP:ammonia ligase(ADP-forming) (rxn00410_c0), EC 6.3.4.2
   ATP + NH3 + UTP => ADP + Phosphate + CTP + 2 H+  (cytosol)
   Genes: Bacteroides_ovatus.CDS.2772

Genes: Bacteroides_ovatus.CDS.1410, Bacteroides_ovatus.CDS.4340, Bacteroides_ovatus.CDS.5174, Bacteroides_ovatus.CDS.4907, Bacteroides_ovatus.CDS.1617, Bacteroides_ovatus.CDS.4423, Bacteroides_ovatus.CDS.4936, Bacteroides_ovatus.CDS.3272, Bacteroides_ovatus.CDS.4935, Bacteroides_ovatus.CDS.2848, Bacteroides_ovatus.CDS.4057, Bacteroides_ovatus.CDS.4233, Bacteroides_ovatus.CDS.2236, Bacteroides_ovatus.CDS.2204, Bacteroides_ovatus.CDS.957, Bacteroides_ovatus.CDS.1564, Bacteroides_ovatus.CDS.2135, Bacteroides_ovatus.CDS.1175, Bacteroides_ovatus.CDS.4690, Bacteroides_ovatus.CDS.2772, Bacteroides_ovatus.CDS.2565, Bacteroides_ovatus.CDS.2566, Bacteroides_ovatus.CDS.2830, Bacteroides_ovatus.CDS.5314, Bacteroides_ovatus.CDS.2831, Bacteroides_ovatus.CDS.3983, Bacteroides_ovatus.CDS.2388, Bacteroides_ovatus.CDS.2387, Bacteroides_ovatus.CDS.5226, Bacteroides_ovatus.CDS.1216, Bacteroides_ovatus.CDS.5014, Bacteroides_ovatus.CDS.1912, Bacteroides_ovatus.CDS.717, Bacteroides_ovatus.CDS.2163, Bacteroides_ovatus.CDS.4327